Metabolic pathways - Leptodesmis sichuanensis (part 6 of 7)
KEGG pathway lsc01100
Organism: Leptodesmis sichuanensis (Prokaryotes > Bacteria > Cyanobacteriota > Leptodesmis)
The steps and any description are KEGG's general ones. This genome's genes are matched to them by orthology.

## Further reactions
* 2-Phenylacetamide <=> Phenylacetic acid. 2-Phenylacetamide + H2O <=> Phenylacetic acid + Ammonia (R02540, EC 3.5.1.4). Catalysed by amidase: KIK02_13460.
* L-Phenylalanine <=> 2-Phenylacetamide. L-Phenylalanine + Oxygen <=> 2-Phenylacetamide + CO2 (R00698, EC 1.11.1.21). Catalysed by catalase-peroxidase: katG (KIK02_10875).
* 3-(4-Hydroxyphenyl)pyruvate <=> 2-Hydroxy-3-(4-hydroxyphenyl)propenoate (R03342, EC 5.3.2.1). Catalysed by phenylpyruvate tautomerase: KIK02_05180.
* Mandelonitrile <=> Prunasin. Prunasin + H2O <=> Mandelonitrile + D-Glucose (R02558, EC 3.2.1.21). Catalysed by beta-glucosidase: KIK02_17380; beta-glucosidase: KIK02_12670.
* Prunasin <=> Amygdalin. Prunasin + D-Glucose <=> Amygdalin + H2O (R02985, EC 3.2.1.21). Catalysed by beta-glucosidase: KIK02_17380; beta-glucosidase: KIK02_12670.
* Quercetin <=> Isoquercitrin. Isoquercitrin + H2O <=> Quercetin + beta-D-Glucose (R13065, EC 3.2.1.21). Catalysed by beta-glucosidase: KIK02_17380; beta-glucosidase: KIK02_12670.
* 4-Coumaryl alcohol <=> p-Hydroxyphenyl lignin (R04007, EC 1.11.1.21). Catalysed by catalase-peroxidase: katG.
* Coniferyl alcohol <=> Guaiacyl lignin (R02596, EC 1.11.1.21). Catalysed by catalase-peroxidase: katG.
* Sinapyl alcohol <=> Syringyl lignin (R03919, EC 1.11.1.21). Catalysed by catalase-peroxidase: katG.
* Itaconate <=> Itaconyl-CoA. ATP + Itaconate + CoA <=> ADP + Orthophosphate + Itaconyl-CoA (R02404, EC 6.2.1.5). Catalysed by succinyl-CoA synthetase alpha subunit: KIK02_21310; succinyl-CoA synthetase beta subunit: KIK02_21315.
* D-Fructose 6-phosphate <=> D-Fructose 1,6-bisphosphate. Diphosphate + D-Fructose 6-phosphate <=> Orthophosphate + D-Fructose 1,6-bisphosphate (R00764, EC 2.7.1.90). Catalysed by ATP-dependent phosphofructokinase / diphosphate-dependent phosphofructokinase: KIK02_08900, KIK02_12010, KIK02_20980.
* D-Ribulose 5-phosphate <=> D-Ribulose. ATP + D-Ribulose <=> ADP + D-Ribulose 5-phosphate (R01526, EC 2.7.1.47). Catalysed by D-ribulokinase: KIK02_11490.
* GTP <=> Guanosine 3'-diphosphate 5'-triphosphate. ATP + GTP <=> AMP + Guanosine 3'-diphosphate 5'-triphosphate (R00429, EC 2.7.6.5). Catalysed by GTP diphosphokinase / guanosine-3',5'-bis(diphosphate) 3'-diphosphatase: KIK02_18870.
* Guanosine 3'-diphosphate 5'-triphosphate <=> Guanosine 3',5'-bis(diphosphate). Guanosine 3'-diphosphate 5'-triphosphate + H2O <=> Guanosine 3',5'-bis(diphosphate) + Orthophosphate (R03409, EC 3.6.1.11, 3.6.1.40). Catalysed by exopolyphosphatase / guanosine-5'-triphosphate,3'-diphosphate pyrophosphatase: KIK02_20060.
* Guanosine 3',5'-bis(diphosphate) <=> GDP. Guanosine 3',5'-bis(diphosphate) + H2O <=> GDP + Diphosphate (R00336, EC 3.1.7.2). Catalysed by GTP diphosphokinase / guanosine-3',5'-bis(diphosphate) 3'-diphosphatase: KIK02_18870.
* GDP <=> GTP. GTP + Pyruvate <=> GDP + Phosphoenolpyruvate (R00430, EC 2.7.1.40). Catalysed by pyruvate kinase: pyk, KIK02_11025.
* GTP <=> 3',5'-Cyclic GMP. GTP <=> 3',5'-Cyclic GMP + Diphosphate (R00434, EC 4.6.1.1). Catalysed by adenylate cyclase: KIK02_06135, KIK02_17245, KIK02_18125, KIK02_22775, KIK02_24390.
* Xanthosine 5'-phosphate <=> Xanthosine. Xanthosine 5'-phosphate + H2O <=> Xanthosine + Orthophosphate (R02719, EC 3.1.3.5). Catalysed by 5'/3'-nucleotidase: surE.
* GTP <=> dGTP. dGTP + Thioredoxin disulfide + H2O <=> GTP + Thioredoxin (R02020, EC 1.17.4.2). Catalysed by ribonucleotide reductase, class II: nrdJ (KIK02_18800).
* dGTP <=> dGMP. dGTP + H2O <=> dGMP + Diphosphate (R01855, EC 3.6.1.-). Catalysed by XTP/dITP diphosphohydrolase: rdgB (KIK02_01350).
* Deoxyguanosine <=> dGMP. dGMP + H2O <=> Deoxyguanosine + Orthophosphate (R01968, EC 3.1.3.5). Catalysed by 5'/3'-nucleotidase: surE.
* Tetrahydrofolate <=> 10-Formyltetrahydrofolate. 10-Formyltetrahydrofolate + H2O <=> Formate + Tetrahydrofolate (R00944, EC 3.5.1.10). Catalysed by formyltetrahydrofolate deformylase: purU (KIK02_05215).
* Folinic acid <=> 5,10-Methenyltetrahydrofolate. ATP + Folinic acid + H+ <=> ADP + Orthophosphate + 5,10-Methenyltetrahydrofolate (R02301, EC 6.3.3.2). Catalysed by 5-formyltetrahydrofolate cyclo-ligase: KIK02_04255.
* Tetrahydrofolate <=> 10-Formyltetrahydrofolate. L-Methionyl-tRNA + 10-Formyltetrahydrofolate <=> Tetrahydrofolate + N-Formylmethionyl-tRNA (R03940, EC 2.1.2.9). Catalysed by methionyl-tRNA formyltransferase: fmt (KIK02_01165).
* Tetrahydrofolate <=> 5,10-Methenyltetrahydrofolate. 5'-Phosphoribosylglycinamide + 5,10-Methenyltetrahydrofolate + H2O <=> 5'-Phosphoribosyl-N-formylglycinamide + Tetrahydrofolate (R04326, EC 2.1.2.2). Catalysed by phosphoribosylglycinamide formyltransferase 1: KIK02_22110.
* Thiosulfate <=> Sulfite. Thiosulfate + Cyanide ion <=> Sulfite + Thiocyanate (R01931, EC 2.8.1.1). Catalysed by thiosulfate/3-mercaptopyruvate sulfurtransferase: KIK02_13480.
* Adenosine <=> Adenine. Adenosine + Orthophosphate <=> Adenine + alpha-D-Ribose 1-phosphate (R01561, EC 2.4.2.1). Catalysed by purine-nucleoside/S-methyl-5'-thioadenosine phosphorylase / adenosine deaminase: pgeF.
* AMP <=> Adenine. AMP + Diphosphate <=> Adenine + 5-Phospho-alpha-D-ribose 1-diphosphate (R00190, EC 2.4.2.7). Catalysed by adenine phosphoribosyltransferase: KIK02_06470.
* ATP <=> 3',5'-Cyclic AMP. ATP <=> 3',5'-Cyclic AMP + Diphosphate (R00089, EC 4.6.1.1). Catalysed by adenylate cyclase: KIK02_06135, KIK02_17245, KIK02_18125, KIK02_22775, KIK02_24390.
* 3',5'-Cyclic AMP <=> AMP. 3',5'-Cyclic AMP + H2O <=> AMP (R00191, EC 3.1.4.53). Catalysed by 3',5'-cyclic-AMP phosphodiesterase: cpdA (KIK02_04225).
* ATP <=> dATP. dATP + Thioredoxin disulfide + H2O <=> ATP + Thioredoxin (R02014, EC 1.17.4.2). Catalysed by ribonucleotide reductase, class II: nrdJ.
* dATP <=> dADP. dATP + Pyruvate <=> dADP + Phosphoenolpyruvate (R01138, EC 2.7.1.40). Catalysed by pyruvate kinase: pyk, KIK02_11025.
* dADP <=> dAMP. ATP + dAMP <=> ADP + dADP (R01547, EC 2.7.4.3). Catalysed by adenylate kinase: KIK02_00775.
* dAMP <=> Deoxyadenosine. dAMP + H2O <=> Deoxyadenosine + Orthophosphate (R02088, EC 3.1.3.5). Catalysed by 5'/3'-nucleotidase: surE.
* Deoxyadenosine <=> Deoxyinosine. Deoxyadenosine + H2O <=> Deoxyinosine + Ammonia (R02556, EC 3.5.4.4). Catalysed by adenosine deaminase: KIK02_07665.
* Cob(I)yrinate a,c diamide <=> Adenosyl cobyrinate a,c diamide. Cob(I)yrinate a,c diamide + ATP <=> Adenosyl cobyrinate a,c diamide + Triphosphate (R05220, EC 2.5.1.17). Catalysed by cob(I)alamin adenosyltransferase: KIK02_20755; cob(I)alamin adenosyltransferase: KIK02_18255, cobO.
* Phytyl diphosphate <=> Geranylgeranyl diphosphate. Geranylgeranyl diphosphate + 3 H+ + 3 NADPH <=> Phytyl diphosphate + 3 NADP+ (R02063, EC 1.3.1.83). Catalysed by geranylgeranyl diphosphate/geranylgeranyl-bacteriochlorophyllide a reductase: chlP (KIK02_02930).
* 1-(5'-Phosphoribosyl)-5-amino-4-imidazolecarboxamide <=> 5-Amino-4-imidazolecarboxyamide. 1-(5'-Phosphoribosyl)-5-amino-4-imidazolecarboxamide + Diphosphate <=> 5-Amino-4-imidazolecarboxyamide + 5-Phospho-alpha-D-ribose 1-diphosphate (R04378, EC 2.4.2.7). Catalysed by adenine phosphoribosyltransferase: KIK02_06470.
* Dimethylallyl diphosphate <=> tRNA containing 6-isopentenyladenosine. Dimethylallyl diphosphate + tRNA adenine <=> Diphosphate + tRNA containing 6-isopentenyladenosine (R01122, EC 2.5.1.75). Catalysed by tRNA dimethylallyltransferase: miaA (KIK02_22345).
* 3-Methyl-2-oxobutanoic acid <=> L-Valine. L-Valine + Pyruvate <=> 3-Methyl-2-oxobutanoic acid + L-Alanine (R01215, EC 2.6.1.66). Catalysed by valine--pyruvate aminotransferase: KIK02_18880.
* D-Fructose <=> D-Fructose 6-phosphate. ATP + D-Fructose <=> ADP + D-Fructose 6-phosphate (R00760, EC 2.7.1.4). Catalysed by fructokinase: KIK02_07535.
* D-Fructose 1-phosphate <=> Glycerone phosphate. D-Fructose 1-phosphate <=> Glycerone phosphate + D-Glyceraldehyde (R02568, EC 4.1.2.13). Catalysed by fructose-bisphosphate aldolase, class II: fba.
* beta-D-Glucose <=> beta-D-Glucose 6-phosphate. ATP + beta-D-Glucose <=> ADP + beta-D-Glucose 6-phosphate (R01600, EC 2.7.1.2). Catalysed by glucokinase: KIK02_00490; glucokinase: KIK02_14215.
* beta-D-Glucose <=> beta-D-Glucose 6-phosphate. Polyphosphate + beta-D-Glucose <=> Polyphosphate + beta-D-Glucose 6-phosphate (R02187, EC 2.7.1.63). Catalysed by polyphosphate glucokinase: KIK02_07030.
* CTP <=> CMP. CTP + H2O <=> CMP + Diphosphate (R00515, EC 3.6.1.-). Catalysed by nucleoside triphosphate pyrophosphatase: maf (KIK02_17315).
* CMP <=> Cytidine. CMP + H2O <=> Cytidine + Orthophosphate (R00511, EC 3.1.3.5). Catalysed by 5'/3'-nucleotidase: surE.
* Uracil <=> Cytosine. Cytosine + H2O <=> Uracil + Ammonia (R00974, EC 3.5.4.1). Catalysed by cytosine/creatinine deaminase: codA (KIK02_06205), KIK02_07365.
* CDP <=> CMP. ATP + CMP <=> ADP + CDP (R00512, EC 2.7.4.25). Catalysed by pantoate ligase / CMP/dCMP kinase: panC.
* CTP <=> dCTP. dCTP + Thioredoxin disulfide + H2O <=> CTP + Thioredoxin (R02022, EC 1.17.4.2). Catalysed by ribonucleotide reductase, class II: nrdJ.
* dCTP <=> dUTP. dCTP + H2O <=> dUTP + Ammonia (R02325, EC 3.5.4.13). Catalysed by dCTP deaminase: KIK02_14625.
* dUTP <=> UTP. dUTP + Thioredoxin disulfide + H2O <=> UTP + Thioredoxin (R02023, EC 1.17.4.2). Catalysed by ribonucleotide reductase, class II: nrdJ.
* dUDP <=> dUMP. ATP + dUMP <=> ADP + dUDP (R02098, EC 2.7.4.9). Catalysed by dTMP kinase: KIK02_09490.
* L-Serine <=> 5,10-Methylenetetrahydromethanopterin. L-Serine + 5,6,7,8-Tetrahydromethanopterin <=> 5,10-Methylenetetrahydromethanopterin + Glycine + H2O (R09099, EC 2.1.2.1). Catalysed by glycine hydroxymethyltransferase: KIK02_13780.
* D-Glycerate <=> 2-Hydroxy-3-oxopropanoate. D-Glycerate + NAD+ <=> 2-Hydroxy-3-oxopropanoate + NADH + H+ (R01745, EC 1.1.1.60). Catalysed by 2-hydroxy-3-oxopropionate reductase: KIK02_15425.
* D-Glycerate <=> 2-Hydroxy-3-oxopropanoate. D-Glycerate + NADP+ <=> 2-Hydroxy-3-oxopropanoate + NADPH + H+ (R01747, EC 1.1.1.60). Catalysed by 2-hydroxy-3-oxopropionate reductase: KIK02_15425.
* Uroporphyrinogen I <=> Coproporphyrinogen I. Uroporphyrinogen I <=> Coproporphyrinogen I + 4 CO2 (R04972, EC 4.1.1.37). Catalysed by uroporphyrinogen decarboxylase: hemE.
* Protoporphyrin <=> Magnesium protoporphyrin. ATP + Protoporphyrin + Magnesium cation + H2O <=> ADP + Orthophosphate + Magnesium protoporphyrin + 2 H+ (R03877, EC 6.6.1.1). Catalysed by magnesium chelatase subunit H: KIK02_06960, KIK02_09920; magnesium chelatase subunit D: bchD (KIK02_06155), bchD (KIK02_12395); magnesium chelatase subunit I: bchI (KIK02_24325).
* Magnesium protoporphyrin <=> Magnesium protoporphyrin monomethyl ester. S-Adenosyl-L-methionine + Magnesium protoporphyrin <=> S-Adenosyl-L-homocysteine + Magnesium protoporphyrin monomethyl ester (R04237, EC 2.1.1.11). Catalysed by magnesium-protoporphyrin O-methyltransferase: bchM (KIK02_03990).
* Links NADPH + Magnesium protoporphyrin monomethyl ester and NADP+ + Divinylprotochlorophyllide. Magnesium protoporphyrin monomethyl ester + 3 NADPH + 3 H+ + 3 Oxygen <=> Divinylprotochlorophyllide + 3 NADP+ + 5 H2O (R10068, EC 1.14.13.81). Catalysed by magnesium-protoporphyrin IX monomethyl ester (oxidative) cyclase: acsF (KIK02_06920), acsF (KIK02_21825).
* Protochlorophyllide <=> Chlorophyllide. Chlorophyllide + NADP+ <=> Protochlorophyllide + NADPH + H+ (R03845, EC 1.3.1.33). Catalysed by protochlorophyllide reductase: KIK02_18035.
* Chlorophyllide <=> Chlorophyll a. Chlorophyllide + Phytyl diphosphate <=> Chlorophyll a + Diphosphate (R06284, EC 2.5.1.62). Catalysed by chlorophyll/bacteriochlorophyll a synthase: chlG (KIK02_04900).
* Protochlorophyllide <=> Chlorophyllide. Chlorophyllide + Oxidized ferredoxin + 2 ADP + 2 Orthophosphate <=> Protochlorophyllide + Reduced ferredoxin + 2 ATP + 2 H2O (R06282, EC 1.3.7.7). Catalysed by light-independent protochlorophyllide reductase subunit L: bchL (KIK02_00950); light-independent protochlorophyllide reductase subunit N: KIK02_00960; light-independent protochlorophyllide reductase subunit B: KIK02_03065.
* Divinylprotochlorophyllide <=> Protochlorophyllide. Protochlorophyllide + 2 Oxidized ferredoxin <=> Divinylprotochlorophyllide + 2 Reduced ferredoxin + 2 H+ (R11519, EC 1.3.7.13). Catalysed by 3,8-divinyl protochlorophyllide a 8-vinyl-reductase (ferredoxin): KIK02_10155.
* Heme <=> Heme O. Heme + H2O + trans,trans-Farnesyl diphosphate <=> Heme O + Diphosphate (R07411, EC 2.5.1.141). Catalysed by heme o synthase: KIK02_09610.
* Heme O <=> Heme A. Heme O + H2O + 2 Acceptor <=> Heme A + 2 Reduced acceptor (R07412, EC 1.17.99.9). Catalysed by heme a synthase: KIK02_09615.
* Heme <=> Biliverdin. Heme + 6 Reduced ferredoxin + 3 Oxygen + 6 H+ <=> Biliverdin + Fe2+ + CO + 6 Oxidized ferredoxin + 3 H2O (R11579, EC 1.14.15.20). Catalysed by heme oxygenase (biliverdin-producing, ferredoxin): KIK02_01920, KIK02_06925.
* Hydroxyproline <=> L-1-Pyrroline-3-hydroxy-5-carboxylate. Hydroxyproline + NAD+ <=> L-1-Pyrroline-3-hydroxy-5-carboxylate + NADH + H+ (R03291, EC 1.5.1.2). Catalysed by pyrroline-5-carboxylate reductase: proC.
* Hydroxyproline <=> L-1-Pyrroline-3-hydroxy-5-carboxylate. Hydroxyproline + NADP+ <=> L-1-Pyrroline-3-hydroxy-5-carboxylate + NADPH + H+ (R03293, EC 1.5.1.2). Catalysed by pyrroline-5-carboxylate reductase: proC.
* alpha-D-Ribose 1-phosphate <=> D-Ribose 5-phosphate (R01057, EC 5.4.2.2). Catalysed by phosphoglucomutase: KIK02_00500, KIK02_23910.
* UMP <=> UTP. UTP + H2O <=> UMP + Diphosphate (R00662, EC 3.6.1.-). Catalysed by nucleoside triphosphate pyrophosphatase: maf.
* UMP <=> Uridine. UMP + H2O <=> Uridine + Orthophosphate (R00963, EC 3.1.3.5). Catalysed by 5'/3'-nucleotidase: surE.
* UMP <=> Uracil. UMP + Diphosphate <=> Uracil + 5-Phospho-alpha-D-ribose 1-diphosphate (R00966, EC 2.4.2.9). Catalysed by uracil phosphoribosyltransferase: upp (KIK02_11475), upp (KIK02_22185); pyrimidine operon attenuation protein / uracil phosphoribosyltransferase: pyrR (KIK02_20725).
* Thiamin diphosphate <=> Thiamin monophosphate. Thiamin diphosphate + H2O <=> Thiamin monophosphate + Orthophosphate (R00615, EC 3.6.1.-). Catalysed by ribosome biogenesis GTPase / thiamine phosphate phosphatase: rsgA.
* Thiamin diphosphate <=> Thiamin triphosphate. Thiamin diphosphate + ADP <=> Thiamin triphosphate + AMP (R11319, EC 2.7.4.3). Catalysed by adenylate kinase: KIK02_00775.
* Inositol 1-phosphate <=> myo-Inositol. Inositol 1-phosphate + H2O <=> myo-Inositol + Orthophosphate (R01185, EC 3.1.3.25). Catalysed by myo-inositol-1(or 4)-monophosphatase: KIK02_19870, KIK02_21425.
* 2-Polyprenyl-6-methoxyphenol <=> 2-Polyprenyl-6-methoxy-1,4-benzoquinone. 2-Polyprenyl-6-methoxyphenol + Oxygen <=> 2-Polyprenyl-6-methoxy-1,4-benzoquinone + H2O (R08773, EC 1.14.13.-). Catalysed by 2-octaprenyl-6-methoxyphenol hydroxylase: KIK02_03000.
* L-Aspartate 4-semialdehyde <=> L-Homocysteine. Hydrogen sulfide + L-Aspartate 4-semialdehyde + 2 Reduced ferredoxin + 2 H+ <=> L-Homocysteine + H2O + 2 Oxidized ferredoxin (R12505, EC 2.8.1.16). Catalysed by L-aspartate semialdehyde sulfurtransferase: KIK02_03005; L-aspartate semialdehyde sulfurtransferase ferredoxin: KIK02_08785.
* meso-2,6-Diaminoheptanedioate <=> UDP-N-acetylmuramoyl-L-alanyl-gamma-D-glutamyl-meso-2,6-diaminopimelate. ATP + UDP-N-acetylmuramoyl-L-alanyl-D-glutamate + meso-2,6-Diaminoheptanedioate <=> ADP + Orthophosphate + UDP-N-acetylmuramoyl-L-alanyl-gamma-D-glutamyl-meso-2,6-diaminopimelate (R02788, EC 6.3.2.13). Catalysed by UDP-N-acetylmuramoyl-L-alanyl-D-glutamate--2,6-diaminopimelate ligase: KIK02_23595.
* UDP-N-acetylmuramoyl-L-alanyl-gamma-D-glutamyl-meso-2,6-diaminopimelate <=> UDP-N-acetylmuramoyl-L-alanyl-D-glutamyl-6-carboxy-L-lysyl-D-alanyl-D-alanine. ATP + UDP-N-acetylmuramoyl-L-alanyl-gamma-D-glutamyl-meso-2,6-diaminopimelate + D-Alanyl-D-alanine <=> ADP + Orthophosphate + UDP-N-acetylmuramoyl-L-alanyl-D-glutamyl-6-carboxy-L-lysyl-D-alanyl-D-alanine (R04617, EC 6.3.2.10). Catalysed by UDP-N-acetylmuramoyl-tripeptide--D-alanyl-D-alanine ligase: KIK02_21530.
* UDP-N-acetylmuramoyl-L-alanyl-D-glutamyl-6-carboxy-L-lysyl-D-alanyl-D-alanine <=> Undecaprenyl-diphospho-N-acetylmuramoyl-L-alanyl-D-glutamyl-meso-2,6-diaminopimeloyl-D-alanyl-D-alanine. UDP-N-acetylmuramoyl-L-alanyl-D-glutamyl-6-carboxy-L-lysyl-D-alanyl-D-alanine + di-trans,poly-cis-Undecaprenyl phosphate <=> UMP + Undecaprenyl-diphospho-N-acetylmuramoyl-L-alanyl-D-glutamyl-meso-2,6-diaminopimeloyl-D-alanyl-D-alanine (R05630, EC 2.7.8.13). Catalysed by phospho-N-acetylmuramoyl-pentapeptide-transferase: mraY (KIK02_19075).
* Undecaprenyl-diphospho-N-acetylmuramoyl-L-alanyl-D-glutamyl-meso-2,6-diaminopimeloyl-D-alanyl-D-alanine <=> Undecaprenyl-diphospho-N-acetylmuramoyl-(N-acetylglucosamine)-L-alanyl-D-glutamyl-meso-2,6-diaminopimeloyl-D-alanyl-D-alanine. Undecaprenyl-diphospho-N-acetylmuramoyl-L-alanyl-D-glutamyl-meso-2,6-diaminopimeloyl-D-alanyl-D-alanine + UDP-N-acetyl-alpha-D-glucosamine <=> Undecaprenyl-diphospho-N-acetylmuramoyl-(N-acetylglucosamine)-L-alanyl-D-glutamyl-meso-2,6-diaminopimeloyl-D-alanyl-D-alanine + UDP (R05032, EC 2.4.1.227). Catalysed by UDP-N-acetylglucosamine--N-acetylmuramyl-(pentapeptide) pyrophosphoryl-undecaprenol N-acetylglucosamine transferase: murG (KIK02_18010).
* Sucrose <=> D-Glucose + D-Fructose. Sucrose + H2O <=> D-Fructose + D-Glucose (R00801, EC 3.2.1.26). Catalysed by beta-fructofuranosidase: KIK02_10630.
* UDP-glucose <=> Sucrose. UDP-glucose + D-Fructose <=> UDP + Sucrose (R00806, EC 2.4.1.13). Catalysed by sucrose synthase: KIK02_02155.
* Cellobiose <=> D-Glucose. Cellobiose + H2O <=> 2 D-Glucose (R00306, EC 3.2.1.21). Catalysed by beta-glucosidase: KIK02_17380; beta-glucosidase: KIK02_12670.
* Cellodextrin <=> Cellobiose. Cellodextrin + (n-2) H2O <=> (n-2) D-Glucose + Cellobiose (R02887, EC 3.2.1.21). Catalysed by beta-glucosidase: KIK02_17380; beta-glucosidase: KIK02_12670.
* beta-D-Glucoside <=> D-Glucose. beta-D-Glucoside + H2O <=> D-Glucose + ROH (R03527, EC 3.2.1.21). Catalysed by beta-glucosidase: KIK02_17380; beta-glucosidase: KIK02_12670.
* D-Glucuronolactone <=> D-Glucarate. D-Glucuronolactone + NAD+ + 2 H2O <=> D-Glucarate + NADH + H+ (R02957, EC 1.2.1.3). Catalysed by aldehyde dehydrogenase (NAD+): KIK02_04275.
* Indole-3-acetaldehyde <=> Indole-3-acetate. Indole-3-acetaldehyde + NAD+ + H2O <=> Indole-3-acetate + NADH + H+ (R02678, EC 1.2.1.3). Catalysed by aldehyde dehydrogenase (NAD+): KIK02_04275.
* (Indol-3-yl)acetamide <=> Indole-3-acetate. (Indol-3-yl)acetamide + H2O <=> Indole-3-acetate + Ammonia (R03096, EC 3.5.1.4). Catalysed by amidase: KIK02_13460.
* 3-Hydroxyanthranilate <=> Cinnavalininate. 2 3-Hydroxyanthranilate + 4 Oxygen <=> Cinnavalininate + 2 Superoxide + 2 Hydrogen peroxide + 2 H+ (R02670, EC 1.11.1.21). Catalysed by catalase-peroxidase: katG.
* Nicotinate D-ribonucleotide <=> Nicotinate. Nicotinate D-ribonucleotide + Diphosphate + ADP + Orthophosphate <=> Nicotinate + 5-Phospho-alpha-D-ribose 1-diphosphate + ATP + H2O + H+ (R01724, EC 6.3.4.21). Catalysed by nicotinate phosphoribosyltransferase: KIK02_20835.
* Nicotinate D-ribonucleotide <=> Nicotinate D-ribonucleoside. Nicotinate D-ribonucleotide + H2O <=> Nicotinate D-ribonucleoside + Orthophosphate (R03346, EC 3.1.3.5). Catalysed by 5'/3'-nucleotidase: surE.
* NAD+ <=> NADP+. ATP + NAD+ <=> ADP + NADP+ (R00104, EC 2.7.1.23). Catalysed by NAD+ kinase: KIK02_17000, KIK02_20235.
* NAD+ <=> NADP+. NADPH + NAD+ + H+ <=> NADP+ + NADH + H+ (R13176, EC 7.1.1.1). Catalysed by proton-translocating NAD(P)+ transhydrogenase subunit alpha: pntA (KIK02_09025); proton-translocating NAD(P)+ transhydrogenase subunit beta: pntB (KIK02_09030).
* dGDP <=> dGTP. dGTP + Pyruvate <=> dGDP + Phosphoenolpyruvate (R01858, EC 2.7.1.40). Catalysed by pyruvate kinase: pyk, KIK02_11025.
* dGDP <=> dGMP. ATP + dGMP <=> ADP + dGDP (R02090, EC 2.7.4.8). Catalysed by guanylate kinase: gmk.
* dCDP <=> dCMP. ATP + dCMP <=> ADP + dCDP (R01665, EC 2.7.4.25). Catalysed by pantoate ligase / CMP/dCMP kinase: panC.
* L-Alanine <=> Pyruvate. L-Alanine + NAD+ + H2O <=> Pyruvate + Ammonia + NADH + H+ (R00396, EC 1.4.1.1). Catalysed by alanine dehydrogenase: ald (KIK02_04265), ald (KIK02_20215).
* L-Alanine <=> L-Aspartate. L-Aspartate <=> L-Alanine + CO2 (R00397, EC 4.1.1.12). Catalysed by aspartate 4-decarboxylase: KIK02_20220.
* L-Alanine <=> D-Alanine (R00401, EC 5.1.1.1). Catalysed by alanine racemase: alr (KIK02_18070).
* 4-Guanidinobutanamide <=> 4-Guanidinobutanoate. 4-Guanidinobutanamide + H2O <=> 4-Guanidinobutanoate + Ammonia (R03180, EC 3.5.1.4). Catalysed by amidase: KIK02_13460.
* Indole <=> L-Tryptophan. L-Serine + Indole <=> L-Tryptophan + H2O (R00674, EC 4.2.1.20). Catalysed by tryptophan synthase alpha chain: trpA; tryptophan synthase beta chain: trpB.
* Pyridoxal phosphate <=> Pyridoxamine phosphate. Pyridoxamine phosphate + H2O + Oxygen <=> Pyridoxal phosphate + Ammonia + Hydrogen peroxide (R00277, EC 1.4.3.5). Catalysed by pyridoxamine 5'-phosphate oxidase: KIK02_00890, pdxH.
* O-Phospho-L-serine <=> L-Cysteine. O-Phospho-L-serine + Hydrogen sulfide <=> L-Cysteine + Orthophosphate (R07274, EC 2.5.1.47). Catalysed by cysteine synthase: cysK, KIK02_06080.
* dTTP <=> dTMP. dTTP + H2O <=> dTMP + Diphosphate (R11323, EC 3.6.1.-). Catalysed by nucleoside triphosphate pyrophosphatase: maf.
* Thymidine <=> dTMP. dTMP + H2O <=> Thymidine + Orthophosphate (R01569, EC 3.1.3.5). Catalysed by 5'/3'-nucleotidase: surE.
* 7,8-Diaminononanoate <=> 8-Amino-7-(carboxyamino)nonanoate. 7,8-Diaminononanoate + CO2 <=> 8-Amino-7-(carboxyamino)nonanoate (R12933, EC 6.3.3.3). Catalysed by dethiobiotin synthetase: bioD.
* Biotin <=> Biotinyl-5'-AMP. ATP + Biotin <=> Diphosphate + Biotinyl-5'-AMP (R01074, EC 6.3.4.15). Catalysed by BirA family transcriptional regulator, biotin operon repressor / biotin---[acetyl-CoA-carboxylase] ligase: KIK02_18165.
* Biotinyl-5'-AMP <=> Holo-[carboxylase]. Biotinyl-5'-AMP + Apo-[carboxylase] <=> AMP + Holo-[carboxylase] (R05145, EC 6.3.4.15). Catalysed by BirA family transcriptional regulator, biotin operon repressor / biotin---[acetyl-CoA-carboxylase] ligase: KIK02_18165.
* Urea <=> HCO3-. Urea + 2 H2O <=> HCO3- + 2 Ammonia (R13420, EC 3.5.1.5). Catalysed by urease subunit alpha: ureC (KIK02_16620); urease subunit beta: KIK02_21845; urease subunit gamma: ureA (KIK02_21850).
* HCO3- <=> CO2. HCO3- + H+ <=> CO2 + H2O (R10092, EC 4.2.1.1). Catalysed by carbonic anhydrase: KIK02_20035, KIK02_21165.
* Starch <=> Dextrin. Starch <=> Dextrin + Maltose (R02112, EC 3.2.1.133). Catalysed by cyclomaltodextrinase / maltogenic alpha-amylase / neopullulanase: KIK02_09945.
* Cyclomaltodextrin <=> Maltodextrin. Cyclomaltodextrin + H2O <=> Maltodextrin (R03122, EC 3.2.1.54). Catalysed by cyclomaltodextrinase / maltogenic alpha-amylase / neopullulanase: KIK02_09945.
* Maltodextrin <=> Maltose. Maltodextrin + H2O <=> Maltose (R11262, EC 3.2.1.133). Catalysed by cyclomaltodextrinase / maltogenic alpha-amylase / neopullulanase: KIK02_09945.
* Maltose <=> D-Glucose. Amylose + n D-Glucose <=> n Maltose (R05196, EC 2.4.1.25). Catalysed by 4-alpha-glucanotransferase: malQ.
* S-Adenosyl-L-homocysteine <=> S-Inosyl-L-homocysteine. S-Adenosyl-L-homocysteine + H2O <=> S-Inosyl-L-homocysteine + Ammonia (R00193, EC 3.5.4.28). Catalysed by 5-methylthioadenosine/S-adenosylhomocysteine deaminase: KIK02_05190.
* 4a-Hydroxytetrahydrobiopterin <=> Dihydrobiopterin. 4a-Hydroxytetrahydrobiopterin <=> Dihydrobiopterin + H2O (R04734, EC 4.2.1.96). Catalysed by 4a-hydroxytetrahydrobiopterin dehydratase: KIK02_10115.
* L-Ornithine <=> L-Proline. L-Ornithine <=> L-Proline + Ammonia (R00671, EC 4.3.1.12). Catalysed by arginine dihydrolase / ornithine cyclodeaminase: KIK02_13250.
* Naringenin <=> Naringenin 7-O-beta-D-glucoside. Naringenin 7-O-beta-D-glucoside + H2O <=> Naringenin + beta-D-Glucose (R13081, EC 3.2.1.21). Catalysed by beta-glucosidase: KIK02_17380; beta-glucosidase: KIK02_12670.
* (S)-4-Hydroxymandelonitrile <=> Dhurrin. Dhurrin + H2O <=> (S)-4-Hydroxymandelonitrile + beta-D-Glucose (R10035, EC 3.2.1.21). Catalysed by beta-glucosidase: KIK02_17380; beta-glucosidase: KIK02_12670.
* 3-Dehydrosphinganine <=> Oxidized ceramide. 3-Dehydrosphinganine + Acyl-CoA <=> Oxidized ceramide + CoA (R13552, EC 2.3.1.-). Catalysed by bacterial ceramide synthase: KIK02_20550.
* N-Acylsphingosine <=> Glucosylceramide. Glucosylceramide + H2O <=> D-Glucose + N-Acylsphingosine (R01498, EC 3.2.1.45). Catalysed by non-lysosomal glucosylceramidase: KIK02_14225.
* Reduced FMN <=> Prenylated FMNH2. Dimethylallyl phosphate + Reduced FMN <=> Prenylated FMNH2 + Orthophosphate (R11225, EC 2.5.1.129). Catalysed by flavin prenyltransferase: KIK02_15270.
* S-(Hydroxymethyl)glutathione <=> S-Formylglutathione. S-(Hydroxymethyl)glutathione + NAD+ <=> S-Formylglutathione + NADH + H+ (R06983, EC 1.1.1.284). Catalysed by S-(hydroxymethyl)glutathione dehydrogenase / alcohol dehydrogenase: KIK02_06825.
* S-Formylglutathione <=> Formate. S-Formylglutathione + H2O <=> Formate + Glutathione (R00527, EC 3.1.2.12). Catalysed by S-formylglutathione hydrolase: fghA (KIK02_06820).
* Molybdoenzyme molybdenum cofactor <=> Guanylyl molybdenum cofactor. Molybdoenzyme molybdenum cofactor + GTP <=> Guanylyl molybdenum cofactor + Diphosphate (R11581, EC 2.7.7.77). Catalysed by molybdenum cofactor guanylyltransferase: KIK02_00335.
* 5-Oxoproline <=> L-Glutamate. ATP + 5-Oxoproline + 2 H2O <=> ADP + Orthophosphate + L-Glutamate (R00251, EC 3.5.2.9). Catalysed by 5-oxoprolinase (ATP-hydrolysing): KIK02_18390.
* Propanoate <=> Propanoyl-CoA. ATP + Propanoate + CoA <=> AMP + Diphosphate + Propanoyl-CoA (R00925, EC 6.2.1.1). Catalysed by acetyl-CoA synthetase: acs.
* Propanoate <=> Propanoyl phosphate. ATP + Propanoate <=> ADP + Propanoyl phosphate (R01353, EC 2.7.2.1). Catalysed by acetate kinase: KIK02_11030.
* D-Tagatose 6-phosphate <=> D-Tagatose 1,6-bisphosphate. D-Tagatose 6-phosphate + ATP <=> D-Tagatose 1,6-bisphosphate + ADP (R03236, EC 2.7.1.11). Catalysed by ATP-dependent phosphofructokinase / diphosphate-dependent phosphofructokinase: KIK02_08900, KIK02_12010, KIK02_20980.
* D-Tagatose 1,6-bisphosphate <=> D-Glyceraldehyde 3-phosphate. D-Tagatose 1,6-bisphosphate <=> Glycerone phosphate + D-Glyceraldehyde 3-phosphate (R01069, EC 4.1.2.40). Catalysed by tagatose 1,6-diphosphate aldolase GatY/KbaY: KIK02_05435.
* myo-Inositol 4-phosphate <=> myo-Inositol. myo-Inositol 4-phosphate + H2O <=> myo-Inositol + Orthophosphate (R01186, EC 3.1.3.25). Catalysed by myo-inositol-1(or 4)-monophosphatase: KIK02_19870, KIK02_21425.
* 4-Aminobutyraldehyde <=> 4-Aminobutanoate. 4-Aminobutyraldehyde + NADP+ + H2O <=> 4-Aminobutanoate + NADPH + H+ (R01986, EC 1.2.1.3). Catalysed by aldehyde dehydrogenase (NAD+): KIK02_04275.
* 4-Aminobutyraldehyde <=> 4-Aminobutanoate. 4-Aminobutyraldehyde + NAD+ + H2O <=> 4-Aminobutanoate + NADH + H+ (R02549, EC 1.2.1.3). Catalysed by aldehyde dehydrogenase (NAD+): KIK02_04275.
* N1-(3-Aminopropyl)agmatine <=> Spermidine. N1-(3-Aminopropyl)agmatine + H2O <=> Spermidine + Urea (R10347, EC 3.5.3.24). Catalysed by N1-aminopropylagmatine ureohydrolase: speB (KIK02_18360).
* 3,4-Dihydroxymandelaldehyde <=> 3,4-Dihydroxyphenylethyleneglycol. 3,4-Dihydroxyphenylethyleneglycol + NAD+ <=> 3,4-Dihydroxymandelaldehyde + NADH + H+ (R04880, EC 1.1.1.1). Catalysed by S-(hydroxymethyl)glutathione dehydrogenase / alcohol dehydrogenase: KIK02_06825; acetaldehyde dehydrogenase / alcohol dehydrogenase: adhE; alcohol dehydrogenase, propanol-preferring: KIK02_02910.
* Creatinine <=> Creatine. Creatinine + H2O <=> Creatine (R01884, EC 3.5.2.10). Catalysed by creatinine amidohydrolase: KIK02_09660, KIK02_19450.
* Creatinine <=> N-Methylhydantoin. Creatinine + H2O <=> N-Methylhydantoin + Ammonia (R02922, EC 3.5.4.21). Catalysed by cytosine/creatinine deaminase: codA, KIK02_07365.
* L-Glutamate 5-semialdehyde <=> L-Glutamate. L-Glutamate 5-semialdehyde + NAD+ + H2O <=> L-Glutamate + NADH + H+ (R00245, EC 1.2.1.88). Catalysed by RHH-type transcriptional regulator, proline utilization regulon repressor / proline dehydrogenase / delta 1-pyrroline-5-carboxylate dehydrogenase: pruA.
